A KEGG organism pathway
Organism: Aeromonas salmonicida O23A (Prokaryotes > Bacteria > other Gammaproteobacteria > Aeromonas)
Projected from a reference pathway through KEGG orthologs, so not all of it need apply to this organism.

Reactions:
* Digalactosylceramide => Galactosylceramide. Digalactosylceramide + H2O <=> Galactosylceramide + D-Galactose (R04019, EC 3.2.1.22). Catalysed by alpha-galactosidase: O23A_p1676.
* Lactosylceramide => Glucosylceramide. Lactosylceramide + H2O <=> Glucosylceramide + D-Galactose (R03355, EC 3.2.1.23). Catalysed by beta-galactosidase: O23A_p3916.
* Gangliotriaosylceramide-II3 sulfate => Lactosylceramide sulfate. Gangliotriaosylceramide-II3 sulfate + H2O <=> Lactosylceramide sulfate + N-Acetyl-D-galactosamine (R12963, EC 3.2.1.52). Catalysed by hexosaminidase: O23A_p1945, O23A_p2043, O23A_p2388.
* Globoside => alpha-D-Galactosyl-(1->4)-beta-D-galactosyl-(1->4)-beta-D-glucosyl-(1<->1)-ceramide. alpha-D-Galactosyl-(1->4)-beta-D-galactosyl-(1->4)-beta-D-glucosyl-(1<->1)-ceramide + N-Acetyl-D-galactosamine <=> Globoside + H2O (R04184, EC 3.2.1.52). Catalysed by hexosaminidase: O23A_p1945, O23A_p2043, O23A_p2388.
* alpha-D-Galactosyl-(1->4)-beta-D-galactosyl-(1->4)-beta-D-glucosyl-(1<->1)-ceramide => Lactosylceramide. alpha-D-Galactosyl-(1->4)-beta-D-galactosyl-(1->4)-beta-D-glucosyl-(1<->1)-ceramide + H2O <=> D-Galactose + Lactosylceramide (R03618, EC 3.2.1.22). Catalysed by alpha-galactosidase: O23A_p1676.
* N-Acetyl-D-galactosaminyl-(N-acetylneuraminyl)-D-galactosyl-D-glucosylceramide => GM3. N-Acetyl-D-galactosaminyl-(N-acetylneuraminyl)-D-galactosyl-D-glucosylceramide + H2O <=> GM3 + N-Acetyl-D-galactosamine (R04586, EC 3.2.1.52). Catalysed by hexosaminidase: O23A_p1945, O23A_p2043, O23A_p2388.
* GA2 => Lactosylceramide. GA2 + H2O <=> Lactosylceramide + N-Acetyl-D-galactosamine (R03492, EC 3.2.1.52). Catalysed by hexosaminidase: O23A_p1945, O23A_p2043, O23A_p2388.

This pathway is Sphingolipid metabolism - Aeromonas salmonicida O23A.
KEGG pathway aeo00600
Class: Metabolism > Lipid metabolism
